# Cardiolipin Biosynthesis CL(8:0/14:0/i-16:0/25:0) (SMP0674733)

Organism: Rattus norvegicus
Category: Metabolite Pathway / Metabolic
Propagated by homology from SMP0230425

## Description
Cardiolipin (CL) is an important component of the inner mitochondrial membrane where it constitutes about 20% of the total lipid composition. It is essential for the optimal function of numerous enzymes that are involved in mitochondrial energy metabolism (Wikipedia). Cardiolipin biosynthesis occurs mainly in the mitochondria, but there also exists an alternative synthesis route for CDP-diacylglycerol that takes place in the endoplasmic reticulum. This second route may supplement this pathway. All membrane-localized enzymes are coloured dark green in the image. First, dihydroxyacetone phosphate (or glycerone phosphate) from glycolysis is used by the cytosolic enzyme glycerol-3-phosphate dehydrogenase [NAD(+)] to synthesize sn-glycerol 3-phosphate. Second, the mitochondrial outer membrane enzyme glycerol-3-phosphate acyltransferase esterifies an acyl-group to the sn-1 position of sn-glycerol 3-phosphate to form 1-acyl-sn-glycerol 3-phosphate (lysophosphatidic acid or LPA). Third, the enzyme 1-acyl-sn-glycerol-3-phosphate acyltransferase converts LPA into phosphatidic acid (PA or 1,2-diacyl-sn-glycerol 3-phosphate) by esterifying an acyl-group to the sn-2 position of the glycerol backbone. PA is then transferred to the inner mitochondrial membrane to continue cardiolipin synthesis. Fourth, magnesium-dependent phosphatidate cytidylyltransferase catalyzes the conversion of PA into CDP-diacylglycerol. Fifth, CDP-diacylglycerol--glycerol-3-phosphate 3-phosphatidyltransferase synthesizes phosphatidylglycerophosphate (PGP). Sixth, phosphatidylglycerophosphatase and protein-tyrosine phosphatase dephosphorylates PGP to form phosphatidylglycerol (PG). Last, cardiolipin synthase catalyzes the synthesis of cardiolipin by transferring a phosphatidyl group from a second CDP-diacylglycerol to PG. It requires a divalent metal cation cofactor.

## References
PMID 15057822, PMID 22673903, PMID 15489334, PMID 15632090